# Dioxin degradation - Marinobacter sp. NP-4(2019)
KEGG pathway manp00621
Organism: Marinobacter sp. NP-4(2019) (Prokaryotes > Bacteria > other Gammaproteobacteria > Marinobacter)
The steps and any description are KEGG's general ones. This genome's genes are matched to them by orthology.
Class: Metabolism > Xenobiotics biodegradation and metabolism

## Reactions
2-Hydroxy-2,4-pentadienoate => 4-Hydroxy-2-oxopentanoate. 2-Hydroxy-2,4-pentadienoate + H2O <=> 4-Hydroxy-2-oxopentanoate (R02601, EC 4.2.1.80). Catalysed by 2-keto-4-pentenoate hydratase: EHN06_02790; 2-oxopent-4-enoate/cis-2-oxohex-4-enoate hydratase: dmpE (EHN06_02445).
4-Hydroxy-2-oxopentanoate => Pyruvate + Acetaldehyde. Acetaldehyde + Pyruvate <=> 4-Hydroxy-2-oxopentanoate (R00750, EC 4.1.3.39). Catalysed by 4-hydroxy 2-oxovalerate aldolase: dmpG (EHN06_02455), dmpG (EHN06_02800).
Acetaldehyde => Acetyl-CoA. Acetaldehyde + CoA + NAD+ <=> Acetyl-CoA + NADH + H+ (R00228, EC 1.2.1.10). Catalysed by acetaldehyde dehydrogenase: EHN06_02450, EHN06_02795.
2-Hydroxymuconate <=> gamma-Oxalocrotonate (R03966, EC 5.3.2.6). Catalysed by 4-oxalocrotonate tautomerase: EHN06_02465.
gamma-Oxalocrotonate => 2-Hydroxy-2,4-pentadienoate. gamma-Oxalocrotonate <=> 2-Hydroxy-2,4-pentadienoate + CO2 (R02602, EC 4.1.1.77). Catalysed by 2-oxo-3-hexenedioate decarboxylase: dmpH (EHN06_02460).
